# Microbial metabolism in diverse environments - Pandoraea norimbergensis (part 2 of 3)
KEGG pathway pnr01120
Organism: Pandoraea norimbergensis (Prokaryotes > Bacteria > Betaproteobacteria > Pandoraea)
Projected from a reference pathway through KEGG orthologs, so not all of it need apply to this organism.

## Further reactions
* Acetyl phosphate <=> Acetyl-CoA. Acetyl-CoA + Orthophosphate <=> CoA + Acetyl phosphate (R00230, EC 2.3.1.8). Catalysed by phosphate acetyltransferase: AT302_12310.
* Acetate <=> Acetyl-CoA. ATP + Acetate + CoA <=> AMP + Diphosphate + Acetyl-CoA (R00235, EC 6.2.1.1). Catalysed by acetyl-CoA synthetase: AT302_13210, AT302_16795, AT302_17500, AT302_26415.
* 10-Formyltetrahydrofolate <=> 5,10-Methenyltetrahydrofolate. 5,10-Methenyltetrahydrofolate + H2O <=> 10-Formyltetrahydrofolate + H+ (R01655, EC 3.5.4.9). Catalysed by methylenetetrahydrofolate dehydrogenase (NADP+) / methenyltetrahydrofolate cyclohydrolase: AT302_23905.
* 5,10-Methenyltetrahydrofolate <=> 5,10-Methylenetetrahydrofolate. 5,10-Methylenetetrahydrofolate + NADP+ <=> 5,10-Methenyltetrahydrofolate + NADPH (R01220, EC 1.5.1.5). Catalysed by methylenetetrahydrofolate dehydrogenase (NADP+) / methenyltetrahydrofolate cyclohydrolase: AT302_23905.
* 5,10-Methylenetetrahydrofolate <=> 5-Methyltetrahydrofolate. 5-Methyltetrahydrofolate + NAD+ <=> 5,10-Methylenetetrahydrofolate + NADH + H+ (R07168, EC 1.5.1.54). Catalysed by methylenetetrahydrofolate reductase (NADH): AT302_09410.
* Fumarate <=> Succinate. Fumarate + Coenzyme M + Coenzyme B <=> Succinate + Coenzyme M 7-mercaptoheptanoylthreonine-phosphate heterodisulfide (R10660, EC 1.3.4.1). Catalysed by fumarate reductase (CoM/CoB) subunit B: AT302_16660.
* Naphthalene <=> cis-1,2-Dihydronaphthalene-1,2-diol. Naphthalene + Oxygen + NADH + H+ <=> cis-1,2-Dihydronaphthalene-1,2-diol + NAD+ (R02968, EC 1.14.12.12). Catalysed by naphthalene 1,2-dioxygenase ferredoxin component: AT302_02755; naphthalene 1,2-dioxygenase ferredoxin reductase component: AT302_02770.
* (2R)-3-Sulfolactate <=> 3-Sulfopyruvate. (2R)-3-Sulfolactate + NAD+ <=> 3-Sulfopyruvate + NADH + H+ (R07136, EC 1.1.1.337, 1.1.1.37). Catalysed by malate dehydrogenase: AT302_24445; L-2-hydroxycarboxylate dehydrogenase (NAD+): AT302_16585.
* L-Aspartate <=> 4-Phospho-L-aspartate. ATP + L-Aspartate <=> ADP + 4-Phospho-L-aspartate (R00480, EC 2.7.2.4). Catalysed by aspartate kinase: AT302_24190.
* 4-Phospho-L-aspartate <=> L-Aspartate 4-semialdehyde. L-Aspartate 4-semialdehyde + Orthophosphate + NADP+ <=> 4-Phospho-L-aspartate + NADPH + H+ (R02291, EC 1.2.1.11). Catalysed by aspartate-semialdehyde dehydrogenase: AT302_24385.
* 3,4-Dihydroxyphenylacetate <=> 2-Hydroxy-5-carboxymethylmuconate semialdehyde. 3,4-Dihydroxyphenylacetate + Oxygen <=> 2-Hydroxy-5-carboxymethylmuconate semialdehyde (R03303, EC 1.13.11.15). Catalysed by 3,4-dihydroxyphenylacetate 2,3-dioxygenase: AT302_06595.
* 2-Hydroxy-5-carboxymethylmuconate semialdehyde <=> 5-Carboxymethyl-2-hydroxymuconate. 2-Hydroxy-5-carboxymethylmuconate semialdehyde + NAD+ + H2O <=> 5-Carboxymethyl-2-hydroxymuconate + NADH + H+ (R04418, EC 1.2.1.60). Catalysed by 5-carboxymethyl-2-hydroxymuconic-semialdehyde dehydrogenase: AT302_06600.
* 2,3-Dihydroxy-p-cumate <=> 2-Hydroxy-3-carboxy-6-oxo-7-methylocta-2,4-dienoate. 2,3-Dihydroxy-p-cumate + Oxygen <=> 2-Hydroxy-3-carboxy-6-oxo-7-methylocta-2,4-dienoate (R05248, EC 1.13.11.-). Catalysed by 2,3-dihydroxy-p-cumate/2,3-dihydroxybenzoate 3,4-dioxygenase: AT302_11550.
* 2-Hydroxy-3-carboxy-6-oxo-7-methylocta-2,4-dienoate <=> 2-Hydroxy-6-oxo-7-methylocta-2,4-dienoate. 2-Hydroxy-3-carboxy-6-oxo-7-methylocta-2,4-dienoate <=> 2-Hydroxy-6-oxo-7-methylocta-2,4-dienoate + CO2 (R05377, EC 4.1.1.-). Catalysed by HCOMODA/2-hydroxy-3-carboxy-muconic semialdehyde decarboxylase: AT302_11555.
* 2-Dehydro-3-deoxy-D-gluconate <=> 2-Dehydro-3-deoxy-6-phospho-D-gluconate. ATP + 2-Dehydro-3-deoxy-D-gluconate <=> ADP + 2-Dehydro-3-deoxy-6-phospho-D-gluconate (R01541, EC 2.7.1.45). Catalysed by 2-dehydro-3-deoxygluconokinase: AT302_17770.
* 3-Oxopropanoate <=> Acetyl-CoA. 3-Oxopropanoate + CoA + NAD+ <=> Acetyl-CoA + CO2 + NADH + H+ (R00705, EC 1.2.1.18, 1.2.1.27). Catalysed by malonate-semialdehyde dehydrogenase (acetylating) / methylmalonate-semialdehyde dehydrogenase: AT302_04140, AT302_07860, AT302_09590.
* 3-Oxopropanoate <=> Acetyl-CoA. 3-Oxopropanoate + CoA + NADP+ <=> Acetyl-CoA + CO2 + NADPH + H+ (R00706, EC 1.2.1.18). Catalysed by malonate-semialdehyde dehydrogenase (acetylating) / methylmalonate-semialdehyde dehydrogenase: AT302_04140, AT302_07860, AT302_09590.
* (S)-Malate <=> Pyruvate + CO2. (S)-Malate + NADP+ <=> Pyruvate + CO2 + NADPH + H+ (R00216, EC 1.1.1.40). Catalysed by malate dehydrogenase (oxaloacetate-decarboxylating)(NADP+): AT302_02530, AT302_04940, AT302_06815.
* 2-Oxo-2,3-dihydrofuran-5-acetate <=> 3-Oxoadipate. 2-Oxo-2,3-dihydrofuran-5-acetate + H2O <=> 3-Oxoadipate (R02991, EC 3.1.1.24). Catalysed by 3-oxoadipate enol-lactonase: AT302_01570, AT302_04340, AT302_10360.
* Carbazole <=> 2'-Aminobiphenyl-2,3-diol. Carbazole + Oxygen + NADH + H+ <=> 2'-Aminobiphenyl-2,3-diol + NAD+ (R05414, EC 1.14.12.22). Catalysed by carbazole 1,9a-dioxygenase: AT302_13290.
* Carbazole <=> 2'-Aminobiphenyl-2,3-diol. Carbazole + NADPH + H+ + Oxygen <=> 2'-Aminobiphenyl-2,3-diol + NADP+ (R09512, EC 1.14.12.22). Catalysed by carbazole 1,9a-dioxygenase: AT302_13290.
* 2'-Aminobiphenyl-2,3-diol <=> 2-Hydroxy-6-oxo-(2'-aminophenyl)-hexa-2,4-dienoate. 2'-Aminobiphenyl-2,3-diol + Oxygen <=> 2-Hydroxy-6-oxo-(2'-aminophenyl)-hexa-2,4-dienoate (R05415, EC 1.13.11.-). Catalysed by 2'-aminobiphenyl-2,3-diol 1,2-dioxygenase, large subunit: AT302_13335.
* Benzaldehyde <=> Benzoate. Benzaldehyde + NAD+ + H2O <=> Benzoate + NADH + H+ (R01419, EC 1.2.1.28). Catalysed by benzaldehyde dehydrogenase (NAD): AT302_09240.
* Phthalate <=> cis-4,5-Dihydroxycyclohexa-1(6),2-diene-1,2-dicarboxylate. Phthalate + Oxygen + NADH + H+ <=> cis-4,5-Dihydroxycyclohexa-1(6),2-diene-1,2-dicarboxylate + NAD+ (R03630, EC 1.14.12.7). Catalysed by phthalate 4,5-dioxygenase: AT302_05945, AT302_13310.
* 4,5-Dihydroxyphthalate <=> 3,4-Dihydroxybenzoate. 4,5-Dihydroxyphthalate <=> 3,4-Dihydroxybenzoate + CO2 (R01635, EC 4.1.1.55). Catalysed by 4,5-dihydroxyphthalate decarboxylase: AT302_18000, AT302_26805.
* Thiosulfate <=> Sulfate. Thiosulfate + 5 H2O + 8 Ferricytochrome c <=> 2 Sulfate + 8 Ferrocytochrome c + 10 H+ (R10151). Catalysed by L-cysteine S-thiosulfotransferase: AT302_07105; L-cysteine S-thiosulfotransferase: AT302_07100; S-sulfosulfanyl-L-cysteine sulfohydrolase: AT302_07090; sulfane dehydrogenase subunit SoxC: AT302_07130; sulfur-oxidizing protein SoxY: AT302_07115; sulfur-oxidizing protein SoxZ: AT302_07110; S-disulfanyl-L-cysteine oxidoreductase SoxD: AT302_07125.
* Hydrogen sulfide <=> Sulfur. Hydrogen sulfide + 2 Ferricytochrome c <=> Sulfur + 2 Ferrocytochrome c + 2 H+ (R09499, EC 1.8.2.3). Catalysed by sulfide dehydrogenase [flavocytochrome c] flavoprotein chain: AT302_07145.
* Acetaldehyde <=> Acetate. Acetaldehyde + NAD+ + H2O <=> Acetate + NADH + H+ (R00710, EC 1.2.1.3). Catalysed by aldehyde dehydrogenase (NAD+): AT302_00475, AT302_01220, AT302_14985, AT302_21935.
* Acetaldehyde <=> Acetate. Acetaldehyde + NADP+ + H2O <=> Acetate + NADPH + H+ (R00711, EC 1.2.1.-). Catalysed by aldehyde dehydrogenase: AT302_05865.
* Glycolate <=> Glyoxylate. Glycolate + NADP+ <=> Glyoxylate + NADPH + H+ (R00465, EC 1.1.1.79). Catalysed by glyoxylate/hydroxypyruvate/2-ketogluconate reductase: AT302_03790, AT302_12870; glyoxylate/hydroxypyruvate reductase: AT302_10145, AT302_11695, AT302_13300.
* Glycolate <=> Glyoxylate. Glycolate + Oxygen <=> Glyoxylate + Hydrogen peroxide (R00475, EC 1.1.3.15). Catalysed by glycolate dehydrogenase FAD-linked subunit: AT302_03210, AT302_03835; glycolate dehydrogenase FAD-binding subunit: AT302_03220, AT302_03840; glycolate dehydrogenase iron-sulfur subunit: AT302_03845.
* Glycolate <=> Glyoxylate. Glycolate + Acceptor <=> Glyoxylate + Reduced acceptor (R00476, EC 1.1.99.14). Catalysed by glycolate dehydrogenase FAD-linked subunit: AT302_03210, AT302_03835; glycolate dehydrogenase FAD-binding subunit: AT302_03220, AT302_03840; glycolate dehydrogenase iron-sulfur subunit: AT302_03845.
* Succinate <=> Succinyl-CoA. Succinyl-CoA + Acetate <=> Acetyl-CoA + Succinate (R10343, EC 2.8.3.18). Catalysed by succinyl-CoA:acetate CoA-transferase: AT302_16205.
* Fumarate + Acetoacetate <=> 4-Fumarylacetoacetate. Acetoacetate + Fumarate <=> 4-Fumarylacetoacetate + H2O (R01364, EC 3.7.1.2). Catalysed by fumarylacetoacetase: AT302_18635; fumarylacetoacetate (FAA) hydrolase: AT302_10375.
* (S)-Malate <=> Glyoxylate. (S)-Malate + CoA <=> Acetyl-CoA + H2O + Glyoxylate (R00472, EC 2.3.3.9). Catalysed by malate synthase: AT302_08510, AT302_22465.
* Pyruvate <=> Phosphoenolpyruvate. ATP + Pyruvate <=> ADP + Phosphoenolpyruvate (R00200, EC 2.7.1.40). Catalysed by pyruvate kinase: AT302_14010.
* Phosphoenolpyruvate <=> 3-Phosphonopyruvate (R00661, EC 5.4.2.9). Catalysed by phosphoenolpyruvate phosphomutase: AT302_26645.
* 3-Phosphonopyruvate <=> Phosphonoacetaldehyde. 3-Phosphonopyruvate <=> Phosphonoacetaldehyde + CO2 (R04053, EC 4.1.1.82). Catalysed by phosphonopyruvate decarboxylase: AT302_26650.
* Phosphonoacetaldehyde <=> Phosphonoacetate. Phosphonoacetaldehyde + NAD+ + H2O <=> Phosphonoacetate + NADH + H+ (R04251, EC 1.2.1.-). Catalysed by phosphonoacetaldehyde dehydrogenase: AT302_11260.
* Phosphonoacetate <=> Acetate. Phosphonoacetate + H2O <=> Acetate + Orthophosphate (R00318, EC 3.11.1.2). Catalysed by phosphonoacetate hydrolase: AT302_11255.
* Pyruvate <=> Acetyl-CoA. Pyruvate + CoA + NAD+ <=> Acetyl-CoA + CO2 + NADH + H+ (R00209, EC 1.2.1.104). Catalysed by pyruvate dehydrogenase E1 component: AT302_08395, AT302_23890; dihydrolipoyl dehydrogenase: AT302_17570, AT302_23875; pyruvate dehydrogenase E2 component (dihydrolipoyllysine-residue acetyltransferase): AT302_23885.
* Pyruvate + Succinate semialdehyde <=> 2,4-Dihydroxyhept-2-enedioate. Succinate semialdehyde + Pyruvate <=> 2,4-Dihydroxyhept-2-enedioate (R01647, EC 4.1.2.52). Catalysed by 4-hydroxy-2-oxoheptanedioate aldolase: AT302_06605, AT302_19690, AT302_25995.
* Succinate semialdehyde <=> Succinate. Succinate semialdehyde + NAD+ + H2O <=> Succinate + NADH + H+ (R00713, EC 1.2.1.16). Catalysed by succinate-semialdehyde dehydrogenase / glutarate-semialdehyde dehydrogenase: AT302_00165, gabD, AT302_16595, AT302_24310.
* Succinate semialdehyde <=> Succinate. Succinate semialdehyde + NADP+ + H2O <=> Succinate + NADPH + H+ (R00714, EC 1.2.1.16, 1.2.1.79). Catalysed by succinate-semialdehyde dehydrogenase / glutarate-semialdehyde dehydrogenase: AT302_00165, gabD, AT302_16595, AT302_24310.
* (S)-3-Hydroxybutanoyl-CoA <=> Acetoacetyl-CoA. (S)-3-Hydroxybutanoyl-CoA + NADP+ <=> Acetoacetyl-CoA + NADPH + H+ (R01976, EC 1.1.1.157). Catalysed by 3-hydroxybutyryl-CoA dehydrogenase: AT302_10095, AT302_24530.
* 2-Hydroxymuconate semialdehyde <=> 3-Carboxy-2-hydroxymuconate semialdehyde. 2-Hydroxymuconate semialdehyde + CO2 <=> 3-Carboxy-2-hydroxymuconate semialdehyde (R02763, EC 4.1.1.-). Catalysed by HCOMODA/2-hydroxy-3-carboxy-muconic semialdehyde decarboxylase: AT302_11555.
* Oxaloacetate <=> Phosphoenolpyruvate. GTP + Oxaloacetate <=> GDP + Phosphoenolpyruvate + CO2 (R00431, EC 4.1.1.32). Catalysed by phosphoenolpyruvate carboxykinase (GTP): AT302_08840.
* Oxaloacetate <=> Phosphoenolpyruvate. ITP + Oxaloacetate <=> IDP + Phosphoenolpyruvate + CO2 (R00726, EC 4.1.1.32). Catalysed by phosphoenolpyruvate carboxykinase (GTP): AT302_08840.
* Adipyl-CoA <=> 5-Carboxy-2-pentenoyl-CoA. Adipyl-CoA + FAD <=> 5-Carboxy-2-pentenoyl-CoA + FADH2 (R06943, EC 1.3.99.-). Catalysed by acyl-CoA dehydrogenase: AT302_01955.
* L-Glutamate <=> L-Glutamine. 2 L-Glutamate + NADP+ <=> L-Glutamine + 2-Oxoglutarate + NADPH + H+ (R00114, EC 1.4.1.13). Catalysed by glutamate synthase (NADPH) large chain: AT302_06240; glutamate synthase (NADPH) small chain: gltD.
* L-Glutamate <=> 2-Oxoglutarate. L-Glutamate + NAD+ + H2O <=> 2-Oxoglutarate + Ammonia + NADH + H+ (R00243, EC 1.4.1.2, 1.4.1.3). Catalysed by glutamate dehydrogenase (NAD(P)+): AT302_12750; glutamate dehydrogenase: AT302_15420.
* 2-Oxoglutarate <=> Succinyl-CoA. 2-Oxoglutarate + CoA + NAD+ <=> Succinyl-CoA + CO2 + NADH + H+ (R08549, EC 1.2.1.105). Catalysed by 2-oxoglutarate dehydrogenase E1 component: AT302_17560; dihydrolipoyl dehydrogenase: AT302_17570, AT302_23875; 2-oxoglutarate dehydrogenase E2 component (dihydrolipoamide succinyltransferase): AT302_17565.
* L-Glutamate <=> L-Glutamyl-tRNA(Glu). tRNA(Glu) + L-Glutamate + ATP <=> L-Glutamyl-tRNA(Glu) + Diphosphate + AMP (R05578, EC 6.1.1.17). Catalysed by glutamyl-tRNA synthetase: AT302_24250.
* L-Glutamyl-tRNA(Glu) <=> (S)-4-Amino-5-oxopentanoate. L-Glutamyl-tRNA(Glu) + NADPH + H+ <=> (S)-4-Amino-5-oxopentanoate + tRNA(Glu) + NADP+ (R04109, EC 1.2.1.70). Catalysed by glutamyl-tRNA reductase: AT302_05580.
* (S)-4-Amino-5-oxopentanoate <=> 5-Aminolevulinate. 5-Aminolevulinate <=> (S)-4-Amino-5-oxopentanoate (R02272, EC 5.4.3.8). Catalysed by glutamate-1-semialdehyde 2,1-aminomutase: AT302_01255.
* 5-Aminolevulinate <=> Porphobilinogen. 2 5-Aminolevulinate <=> Porphobilinogen + 2 H2O (R00036, EC 4.2.1.24). Catalysed by porphobilinogen synthase: AT302_06330.
* Porphobilinogen <=> Hydroxymethylbilane. 4 Porphobilinogen + H2O <=> Hydroxymethylbilane + 4 Ammonia (R00084, EC 2.5.1.61). Catalysed by hydroxymethylbilane synthase: AT302_00520.
* Uroporphyrinogen III <=> Precorrin 2. 2 S-Adenosyl-L-methionine + Uroporphyrinogen III <=> 2 S-Adenosyl-L-homocysteine + Precorrin 2 (R03194, EC 2.1.1.107). Catalysed by uroporphyrin-III C-methyltransferase: AT302_00950, AT302_01930.
* Isocitrate <=> Glyoxylate. Isocitrate <=> Succinate + Glyoxylate (R00479, EC 4.1.3.1). Catalysed by isocitrate/methylisocitrate lyase: AT302_22525.
* 3-Phospho-D-glycerate <=> 3-Phosphonooxypyruvate. 3-Phospho-D-glycerate + NAD+ <=> 3-Phosphonooxypyruvate + NADH + H+ (R01513, EC 1.1.1.95). Catalysed by D-3-phosphoglycerate dehydrogenase / 2-oxoglutarate reductase: AT302_08835.
* Glycerone phosphate <=> Methylglyoxal. Glycerone phosphate <=> Methylglyoxal + Orthophosphate (R01016, EC 4.2.3.3). Catalysed by methylglyoxal synthase: AT302_02190.
* D-Ribose 5-phosphate <=> 5-Phospho-alpha-D-ribose 1-diphosphate. ATP + D-Ribose 5-phosphate <=> AMP + 5-Phospho-alpha-D-ribose 1-diphosphate (R01049, EC 2.7.6.1). Catalysed by ribose-phosphate pyrophosphokinase: AT302_11015.
* D-Lysine <=> 6-Amino-2-oxohexanoate. D-Lysine + 2-Oxo acid <=> 6-Amino-2-oxohexanoate + D-Amino acid (R02851, EC 2.6.1.21). Catalysed by D-alanine transaminase: AT302_10490.
* Delta1-Piperideine-2-carboxylate <=> L-Pipecolate. L-Pipecolate + NAD+ <=> Delta1-Piperideine-2-carboxylate + NADH + H+ (R02201, EC 1.5.1.1). Catalysed by 1-piperideine-2-carboxylate/1-pyrroline-2-carboxylate reductase [NAD(P)H]: AT302_07940.
* L-Serine <=> O-Acetyl-L-serine. L-Serine + Acetyl-CoA <=> O-Acetyl-L-serine + CoA (R00586, EC 2.3.1.30). Catalysed by serine O-acetyltransferase: AT302_20960, AT302_24235.
* Hydrogen sulfide + O-Acetyl-L-serine <=> Acetate + L-Cysteine. O-Acetyl-L-serine + Hydrogen sulfide <=> L-Cysteine + Acetate (R00897, EC 2.5.1.47). Catalysed by cysteine synthase: AT302_11460.
* L-Serine <=> 5,10-Methylenetetrahydromethanopterin. L-Serine + 5,6,7,8-Tetrahydromethanopterin <=> 5,10-Methylenetetrahydromethanopterin + Glycine + H2O (R09099, EC 2.1.2.1). Catalysed by glycine hydroxymethyltransferase: glyA.
* 2-Phospho-D-glycerate <=> 3-Phospho-D-glycerate (R01518, EC 5.4.2.11). Catalysed by 2,3-bisphosphoglycerate-dependent phosphoglycerate mutase: gpmA (AT302_10765); 2,3-bisphosphoglycerate-dependent phosphoglycerate mutase: AT302_12840.
* alpha-D-Glucose 6-phosphate <=> beta-D-Fructose 6-phosphate (R02740, EC 5.3.1.9). Catalysed by glucose-6-phosphate isomerase: AT302_18315, AT302_27080.
* Homogentisate <=> 4-Maleylacetoacetate. Homogentisate + Oxygen <=> 4-Maleylacetoacetate (R02519, EC 1.13.11.5). Catalysed by homogentisate 1,2-dioxygenase: AT302_18630.
* 4-Maleylacetoacetate <=> 4-Fumarylacetoacetate (R03181, EC 5.2.1.2). Catalysed by maleylacetoacetate isomerase: AT302_10955, AT302_11605.
* Benzene-1,2,4-triol <=> 2-Maleylacetate. Benzene-1,2,4-triol + Oxygen <=> 2-Maleylacetate (R03891, EC 1.13.11.37). Catalysed by hydroxyquinol 1,2-dioxygenase: AT302_00100.
* Benzene-1,2,4-triol <=> 3-Hydroxy-cis,cis-muconate. Benzene-1,2,4-triol + Oxygen <=> 3-Hydroxy-cis,cis-muconate (R04061, EC 1.13.11.37). Catalysed by hydroxyquinol 1,2-dioxygenase: AT302_00100.
* 2,5-Dihydroxybenzoate <=> Maleylpyruvate. 2,5-Dihydroxybenzoate + Oxygen <=> Maleylpyruvate (R02656, EC 1.13.11.4). Catalysed by gentisate 1,2-dioxygenase: AT302_11615.
* 3-Fumarylpyruvate <=> Fumarate + Pyruvate. 3-Fumarylpyruvate + H2O <=> Fumarate + Pyruvate (R01085, EC 3.7.1.20, 3.7.1.5). Catalysed by acylpyruvate hydrolase: AT302_20665; fumarylpyruvate hydrolase: AT302_11610, AT302_16400.
* 4-Hydroxybenzoate <=> Phenol. 4-Hydroxybenzoate <=> Phenol + CO2 (R01238, EC 4.1.1.61). Catalysed by flavin prenyltransferase: AT302_05600.
* 3,4-Dihydroxybenzoate <=> 3-Carboxy-cis,cis-muconate. 3,4-Dihydroxybenzoate + Oxygen <=> 3-Carboxy-cis,cis-muconate (R01631, EC 1.13.11.3). Catalysed by protocatechuate 3,4-dioxygenase, alpha subunit: AT302_01585; protocatechuate 3,4-dioxygenase, beta subunit: AT302_01590.
* Formate <=> CO2. Formate + NAD+ <=> H+ + CO2 + NADH (R00519, EC 1.17.1.9). Catalysed by formate dehydrogenase: AT302_12055; formate dehydrogenase major subunit: AT302_21805, AT302_26055, AT302_26060, AT302_26250; formate dehydrogenase iron-sulfur subunit: AT302_26050, AT302_26245; formate dehydrogenase subunit delta: AT302_26255; formate dehydrogenase subunit gamma: AT302_26045, AT302_26240.
* 4-Hydroxybenzoate <=> 3,4-Dihydroxybenzoate. 4-Hydroxybenzoate + Oxygen + NADPH + H+ <=> 3,4-Dihydroxybenzoate + NADP+ + H2O (R01298, EC 1.14.13.2). Catalysed by p-hydroxybenzoate 3-monooxygenase: AT302_01560.
* Benzoyl-CoA <=> 2,3-Epoxy-2,3-dihydrobenzoyl-CoA. Benzoyl-CoA + NADPH + H+ + Oxygen <=> 2,3-Epoxy-2,3-dihydrobenzoyl-CoA + NADP+ + H2O (R09555, EC 1.14.13.208). Catalysed by benzoyl-CoA 2,3-epoxidase subunit A: AT302_14915; benzoyl-CoA 2,3-epoxidase subunit B: AT302_14910.
* 4-Hydroxybenzoate <=> 4-Hydroxybenzoyl-CoA. 4-Hydroxybenzoyl-CoA + H2O <=> 4-Hydroxybenzoate + CoA (R01301, EC 3.1.2.23). Catalysed by 4-hydroxybenzoyl-CoA thioesterase: AT302_15615, AT302_16705.
* Benzoate <=> Benzoyl-CoA. ATP + Benzoate + CoA <=> AMP + Diphosphate + Benzoyl-CoA (R01422, EC 6.2.1.25). Catalysed by benzoate-CoA ligase: AT302_14885.
* 2,3-Dihydroxybenzoate <=> 3-Carboxy-2-hydroxymuconate semialdehyde. 2,3-Dihydroxybenzoate + Oxygen <=> 3-Carboxy-2-hydroxymuconate semialdehyde (R01507, EC 1.13.11.14). Catalysed by 2,3-dihydroxy-p-cumate/2,3-dihydroxybenzoate 3,4-dioxygenase: AT302_11550.
* 3-Hydroxybenzoate <=> 2,5-Dihydroxybenzoate. 3-Hydroxybenzoate + Oxygen + NADH + H+ <=> 2,5-Dihydroxybenzoate + NAD+ + H2O (R02589, EC 1.14.13.24). Catalysed by 3-hydroxybenzoate 6-monooxygenase: AT302_11600.
* S-(Hydroxymethyl)glutathione <=> S-Formylglutathione. S-(Hydroxymethyl)glutathione + NAD+ <=> S-Formylglutathione + NADH + H+ (R06983, EC 1.1.1.284). Catalysed by S-(hydroxymethyl)glutathione dehydrogenase / alcohol dehydrogenase: AT302_04050.
* S-Formylglutathione <=> Formate. S-Formylglutathione + H2O <=> Formate + Glutathione (R00527, EC 3.1.2.12). Catalysed by S-formylglutathione hydrolase: AT302_23645.
* 3-Hydroxybenzaldehyde <=> 3-Hydroxybenzoate. 3-Hydroxybenzaldehyde + NAD+ + H2O <=> 3-Hydroxybenzoate + NADH + H+ (R07667, EC 1.2.1.28). Catalysed by benzaldehyde dehydrogenase (NAD): AT302_09240.
* 4-Hydroxybenzaldehyde <=> 4-Hydroxybenzoate. 4-Hydroxybenzaldehyde + NAD+ + H2O <=> 4-Hydroxybenzoate + NADH + H+ (R01293, EC 1.2.1.28). Catalysed by benzaldehyde dehydrogenase (NAD): AT302_09240.
* D-Gluconic acid <=> 6-Phospho-D-gluconate. ATP + D-Gluconic acid <=> ADP + 6-Phospho-D-gluconate (R01737, EC 2.7.1.12). Catalysed by gluconokinase: AT302_12895.
* D-Gluconic acid <=> 2-Keto-D-gluconic acid. D-Gluconic acid + NADP+ <=> 2-Keto-D-gluconic acid + NADPH + H+ (R01739, EC 1.1.1.215). Catalysed by glyoxylate/hydroxypyruvate/2-ketogluconate reductase: AT302_03790, AT302_12870.
* D-Gluconic acid <=> 2-Keto-D-gluconic acid. D-Gluconic acid + FAD <=> 2-Keto-D-gluconic acid + FADH2 (R01741, EC 1.1.99.3). Catalysed by gluconate 2-dehydrogenase alpha chain: AT302_25435; gluconate 2-dehydrogenase gamma chain: AT302_25440.
* L-Aspartate 4-semialdehyde <=> (2S,4S)-4-Hydroxy-2,3,4,5-tetrahydrodipicolinate. L-Aspartate 4-semialdehyde + Pyruvate <=> (2S,4S)-4-Hydroxy-2,3,4,5-tetrahydrodipicolinate + H2O (R10147, EC 4.3.3.7). Catalysed by 4-hydroxy-tetrahydrodipicolinate synthase: AT302_00450, AT302_01230, AT302_18985, AT302_19240, AT302_24745.
* 2-Oxohept-3-enedioate <=> 2,4-Dihydroxyhept-2-enedioate. 2-Oxohept-3-enedioate + H2O <=> 2,4-Dihydroxyhept-2-enedioate (R04132, EC 4.2.1.-). Catalysed by 2-oxo-hept-3-ene-1,7-dioate hydratase: AT302_06610.
* Pimeloyl-CoA <=> 6-Carboxyhex-2-enoyl-CoA. Pimeloyl-CoA + NAD+ <=> 6-Carboxyhex-2-enoyl-CoA + NADH + H+ (R05311, EC 1.3.1.62). Catalysed by pimeloyl-CoA dehydrogenase small subunit: AT302_27035.
* 3-Hydroxypimeloyl-CoA <=> 3-Oxopimeloyl-CoA. 3-Hydroxypimeloyl-CoA + NAD+ <=> 3-Oxopimeloyl-CoA + NADH + H+ (R05305, EC 1.1.1.35). Catalysed by 3-hydroxyacyl-CoA dehydrogenase: AT302_12720, AT302_18400.
* 3-Oxopimeloyl-CoA <=> Glutaryl-CoA. 3-Oxopimeloyl-CoA + CoA <=> Glutaryl-CoA + Acetyl-CoA (R05586, EC 2.3.1.16). Catalysed by acetyl-CoA acyltransferase: AT302_12725.
* Xanthine <=> Urate. Xanthine + NAD+ + H2O <=> Urate + NADH + H+ (R02103, EC 1.17.1.4). Catalysed by xanthine dehydrogenase YagR molybdenum-binding subunit: AT302_22960; xanthine dehydrogenase YagS FAD-binding subunit: AT302_22965; xanthine dehydrogenase small subunit: AT302_15250; xanthine dehydrogenase large subunit: AT302_15245; xanthine dehydrogenase YagT iron-sulfur-binding subunit: AT302_22970.
* 5-Hydroxyisourate <=> 5-Hydroxy-2-oxo-4-ureido-2,5-dihydro-1H-imidazole-5-carboxylate. 5-Hydroxyisourate + H2O <=> 5-Hydroxy-2-oxo-4-ureido-2,5-dihydro-1H-imidazole-5-carboxylate (R06601, EC 3.5.2.17). Catalysed by 5-hydroxyisourate hydrolase: AT302_21980.
* (S)-Allantoin <=> Allantoate. (S)-Allantoin + H2O <=> Allantoate (R02425, EC 3.5.2.5). Catalysed by allantoinase: AT302_26990; allantoinase: AT302_22030.
* Allantoate <=> (S)-Ureidoglycolate + Urea. Allantoate + H2O <=> (S)-Ureidoglycolate + Urea (R02422, EC 3.5.3.4). Catalysed by allantoicase: AT302_15630, AT302_22020.
* Urea <=> HCO3- + Ammonia. Urea + 2 H2O <=> HCO3- + 2 Ammonia (R13420, EC 3.5.1.5). Catalysed by urease subunit alpha: AT302_09470; urease subunit beta: AT302_09475; urease subunit gamma: AT302_09485.
* Ammonia <=> L-Glutamine. ATP + L-Glutamate + Ammonia <=> ADP + Orthophosphate + L-Glutamine (R00253, EC 6.3.1.2). Catalysed by glutamine synthetase: AT302_23560.
* (S)-Ureidoglycine <=> (S)-Ureidoglycolate. (S)-Ureidoglycine + H2O <=> (S)-Ureidoglycolate + Ammonia (R05554, EC 3.5.3.26). Catalysed by (S)-ureidoglycine aminohydrolase: AT302_19165.
* (S)-Allantoin <=> (R)(-)-Allantoin (R03925, EC 5.1.99.3). Catalysed by allantoin racemase: AT302_19125, AT302_19830.
* Urate <=> 5-Hydroxyisourate. Urate + NADH + H+ + Oxygen <=> 5-Hydroxyisourate + NAD+ + H2O (R09514, EC 1.14.13.113). Catalysed by FAD-dependent urate hydroxylase: AT302_13500.
* Acrylic acid <=> Acrylamide. Acrylic acid + Ammonia <=> Acrylamide + H2O (R05551, EC 3.5.1.4). Catalysed by amidase: AT302_14410, AT302_20035.
* Sulfite <=> Sulfate. Sulfite + H2O + 2 Ferricytochrome c <=> Sulfate + 2 Ferrocytochrome c + 2 H+ (R00528, EC 1.8.2.1). Catalysed by sulfite dehydrogenase (cytochrome) subunit A: AT302_07260.
* O-Succinyl-L-homoserine + Hydrogen sulfide <=> L-Homocysteine + Succinate (R01288, EC 2.5.1.-). Catalysed by O-succinylhomoserine sulfhydrylase: AT302_24325.
* Hydrogen sulfide <=> Polysulfide. n Hydrogen sulfide + n Quinone <=> Polysulfide + n Hydroquinone (R10152, EC 1.8.5.4). Catalysed by sulfide:quinone oxidoreductase: AT302_21905.
* 3-Oxoadipate <=> 3-Oxoadipyl-CoA. Succinyl-CoA + 3-Oxoadipate <=> Succinate + 3-Oxoadipyl-CoA (R02990, EC 2.8.3.6). Catalysed by 3-oxoadipate CoA-transferase, alpha subunit: AT302_12105; 3-oxoadipate CoA-transferase, beta subunit: AT302_12100.
* Anthranilate <=> Anthraniloyl-CoA. ATP + Anthranilate + CoA <=> AMP + Diphosphate + Anthraniloyl-CoA (R00982, EC 6.2.1.32). Catalysed by 2-aminobenzoate-CoA ligase: AT302_15610.
* Anthraniloyl-CoA <=> 2-Amino-5-oxocyclohex-1-enecarbonyl-CoA. Anthraniloyl-CoA + Oxygen + 2 NADH + 2 H+ <=> 2-Amino-5-oxocyclohex-1-enecarbonyl-CoA + H2O + 2 NAD+ (R03998, EC 1.14.13.40). Catalysed by anthraniloyl-CoA monooxygenase: AT302_15590.
* Anthraniloyl-CoA <=> 2-Amino-5-oxocyclohex-1-enecarbonyl-CoA. Anthraniloyl-CoA + Oxygen + 2 NADPH + 2 H+ <=> 2-Amino-5-oxocyclohex-1-enecarbonyl-CoA + H2O + 2 NADP+ (R03999, EC 1.14.13.40). Catalysed by anthraniloyl-CoA monooxygenase: AT302_15590.
* Thiosulfate <=> Sulfite. Thiosulfate + Cyanide ion <=> Sulfite + Thiocyanate (R01931, EC 2.8.1.1). Catalysed by thiosulfate/3-mercaptopyruvate sulfurtransferase: AT302_16035, AT302_19665.
* Parapyruvate <=> Pyruvate. Parapyruvate <=> 2 Pyruvate (R00008, EC 4.1.3.17). Catalysed by 4-hydroxy-4-methyl-2-oxoglutarate aldolase: AT302_05910, AT302_05915, AT302_05920, AT302_09315.
* D-Glucose 1-phosphate <=> UDP-glucose. UTP + D-Glucose 1-phosphate <=> Diphosphate + UDP-glucose (R00289, EC 2.7.7.9). Catalysed by UTP--glucose-1-phosphate uridylyltransferase: AT302_15975.
* UDP-glucose <=> UDP-glucuronate. UDP-glucose + H2O + 2 NAD+ <=> UDP-glucuronate + 2 NADH + 2 H+ (R00286, EC 1.1.1.22). Catalysed by UDPglucose 6-dehydrogenase: AT302_00760.
* 4-Carboxy-4-hydroxy-2-oxoadipate <=> Pyruvate + Oxaloacetate. 4-Carboxy-4-hydroxy-2-oxoadipate <=> Oxaloacetate + Pyruvate (R00350, EC 4.1.3.17). Catalysed by 4-hydroxy-4-methyl-2-oxoglutarate aldolase: AT302_05910, AT302_05915, AT302_05920, AT302_09315.
* O-Phospho-L-serine <=> L-Serine. O-Phospho-L-serine + H2O <=> L-Serine + Orthophosphate (R00582, EC 3.1.3.3). Catalysed by phosphoserine phosphatase: AT302_17805.
* Ethanol <=> Acetaldehyde. Ethanol + NAD+ <=> Acetaldehyde + NADH + H+ (R00754, EC 1.1.1.1). Catalysed by S-(hydroxymethyl)glutathione dehydrogenase / alcohol dehydrogenase: AT302_04050; alcohol dehydrogenase: AT302_05870.
